Biosynthesis of nucleotide sugars - Histophilus somni 129PT
KEGG pathway hso01250
Organism: Histophilus somni 129PT (Prokaryotes > Bacteria > other Gammaproteobacteria > Histophilus)
The steps and any description are KEGG's general ones. This genome's genes are matched to them by orthology.
Class: Pathway map

UDP-MurNAc biosynthesis, Fru-6P => UDP-MurNAc (module M00995, complete in this genome):
Step 1: D-Fructose 6-phosphate => D-Glucosamine 6-phosphate. L-Glutamine + D-Fructose 6-phosphate <=> L-Glutamate + D-Glucosamine 6-phosphate (R00768, EC 2.6.1.16). Catalysed by glutamine---fructose-6-phosphate transaminase (isomerizing): glmS (HS_1536).
Step 2: D-Glucosamine 6-phosphate => alpha-D-Glucosamine 1-phosphate. alpha-D-Glucosamine 1-phosphate <=> D-Glucosamine 6-phosphate (R02060, EC 5.4.2.10). Catalysed by phosphoglucosamine mutase: glmM (HS_0730).
Step 3: alpha-D-Glucosamine 1-phosphate => N-Acetyl-alpha-D-glucosamine 1-phosphate. Acetyl-CoA + alpha-D-Glucosamine 1-phosphate <=> CoA + N-Acetyl-alpha-D-glucosamine 1-phosphate (R05332, EC 2.3.1.157). Catalysed by bifunctional UDP-N-acetylglucosamine pyrophosphorylase / glucosamine-1-phosphate N-acetyltransferase: glmU (HS_0333).
Step 4: N-Acetyl-alpha-D-glucosamine 1-phosphate => UDP-N-acetyl-alpha-D-glucosamine. UTP + N-Acetyl-alpha-D-glucosamine 1-phosphate <=> Diphosphate + UDP-N-acetyl-alpha-D-glucosamine (R00416, EC 2.7.7.23). Catalysed by bifunctional UDP-N-acetylglucosamine pyrophosphorylase / glucosamine-1-phosphate N-acetyltransferase: glmU.
Step 5: UDP-N-acetyl-alpha-D-glucosamine => UDP-N-acetyl-3-(1-carboxyvinyl)-D-glucosamine. Phosphoenolpyruvate + UDP-N-acetyl-alpha-D-glucosamine <=> UDP-N-acetyl-3-(1-carboxyvinyl)-D-glucosamine + Orthophosphate (R00660, EC 2.5.1.7). Catalysed by UDP-N-acetylglucosamine 1-carboxyvinyltransferase: murZ (HS_1167).
Step 6: UDP-N-acetyl-3-(1-carboxyvinyl)-D-glucosamine => UDP-N-acetylmuramate. UDP-N-acetylmuramate + NAD+ <=> UDP-N-acetyl-3-(1-carboxyvinyl)-D-glucosamine + NADH + H+ (R03191, EC 1.3.1.98). Catalysed by UDP-N-acetylmuramate dehydrogenase: murB (HS_1511). Alternatively: UDP-N-acetylmuramate + NADP+ <=> UDP-N-acetyl-3-(1-carboxyvinyl)-D-glucosamine + NADPH + H+ (R03192, EC 1.3.1.98). Catalysed by UDP-N-acetylmuramate dehydrogenase: murB.

ADP-LDmanHep biosynthesis, sedoheptulose-7P => ADP-LDmanHep (module M00064, complete in this genome):
Step 1: Sedoheptulose 7-phosphate <=> D-glycero-beta-D-manno-Heptose 7-phosphate (R05645, EC 5.3.1.28). Catalysed by D-sedoheptulose 7-phosphate isomerase: HS_0738, gmhA (HS_1238).
Step 2: D-glycero-beta-D-manno-Heptose 7-phosphate => D-glycero-beta-D-manno-Heptose 1,7-bisphosphate. ATP + D-glycero-beta-D-manno-Heptose 7-phosphate <=> ADP + D-glycero-beta-D-manno-Heptose 1,7-bisphosphate (R05646, EC 2.7.1.167). Catalysed by D-beta-D-heptose 7-phosphate kinase / D-beta-D-heptose 1-phosphate adenosyltransferase: rfaE (HS_0576).
Step 3: D-glycero-beta-D-manno-Heptose 1,7-bisphosphate => D-glycero-beta-D-manno-Heptose 1-phosphate. D-glycero-beta-D-manno-Heptose 1,7-bisphosphate + H2O <=> D-glycero-beta-D-manno-Heptose 1-phosphate + Orthophosphate (R05647, EC 3.1.3.82). Catalysed by D-glycero-D-manno-heptose 1,7-bisphosphate phosphatase: HS_1532.
Step 4: D-glycero-beta-D-manno-Heptose 1-phosphate => ADP-D-glycero-beta-D-manno-heptose. ATP + D-glycero-beta-D-manno-Heptose 1-phosphate <=> Diphosphate + ADP-D-glycero-beta-D-manno-heptose (R05644, EC 2.7.7.70). Catalysed by D-beta-D-heptose 7-phosphate kinase / D-beta-D-heptose 1-phosphate adenosyltransferase: rfaE.
Step 5: ADP-D-glycero-beta-D-manno-heptose <=> ADP-L-glycero-beta-D-manno-heptose (R05176, EC 5.1.3.20). Catalysed by ADP-L-glycero-D-manno-heptose 6-epimerase: rfaD (HS_1613).

CMP-KDO biosynthesis, ribulose-5P => CMP-KDO (module M00063, complete in this genome):
Step 1: D-Ribulose 5-phosphate => D-Arabinose 5-phosphate. D-Arabinose 5-phosphate <=> D-Ribulose 5-phosphate (R01530, EC 5.3.1.13). Catalysed by arabinose-5-phosphate isomerase: kpsF (HS_0918).
Step 2: D-Arabinose 5-phosphate => 3-Deoxy-D-manno-octulosonate 8-phosphate. 3-Deoxy-D-manno-octulosonate 8-phosphate + Orthophosphate <=> Phosphoenolpyruvate + D-Arabinose 5-phosphate + H2O (R03254, EC 2.5.1.55). Catalysed by 2-dehydro-3-deoxyphosphooctonate aldolase (KDO 8-P synthase): kdsA (HS_0946).
Step 3: 3-Deoxy-D-manno-octulosonate 8-phosphate => 3-Deoxy-D-manno-octulosonate. 3-Deoxy-D-manno-octulosonate 8-phosphate + H2O <=> 3-Deoxy-D-manno-octulosonate + Orthophosphate (R03350, EC 3.1.3.45). Catalysed by 3-deoxy-D-manno-octulosonate 8-phosphate phosphatase (KDO 8-P phosphatase): kdsC (HS_0919).
Step 4: 3-Deoxy-D-manno-octulosonate => CMP-3-deoxy-D-manno-octulosonate. CTP + 3-Deoxy-D-manno-octulosonate <=> Diphosphate + CMP-3-deoxy-D-manno-octulosonate (R03351, EC 2.7.7.38). Catalysed by 3-deoxy-manno-octulosonate cytidylyltransferase (CMP-KDO synthetase): kdsB (HS_0658).

GDP-DDmanHep biosynthesis, sedoheptulose-7P => GDP-DDmanHep (module M01028, partly present):
Step 1: Sedoheptulose 7-phosphate <=> D-glycero-alpha-D-manno-Heptose 7-phosphate (R09769, EC 5.3.1.28). Catalysed by D-sedoheptulose 7-phosphate isomerase: HS_0738, gmhA.
Step 2: D-glycero-alpha-D-manno-Heptose 7-phosphate => D-glycero-alpha-D-manno-Heptose 1,7-bisphosphate. Reaction R09770. No gene is listed for this step.
Step 3: D-glycero-alpha-D-manno-Heptose 1,7-bisphosphate => D-glycero-alpha-D-manno-Heptose 1-phosphate. D-glycero-alpha-D-manno-Heptose 1,7-bisphosphate + H2O <=> D-glycero-alpha-D-manno-Heptose 1-phosphate + Orthophosphate (R09771, EC 3.1.3.83). Catalysed by D-glycero-D-manno-heptose 1,7-bisphosphate phosphatase: HS_1532.
Step 4: D-glycero-alpha-D-manno-Heptose 1-phosphate => GDP-D-glycero-alpha-D-manno-heptose. Reaction R09772. No gene is listed for this step.

GDP-Man biosynthesis, Fru-6P => GDP-Man (module M01000, partly present):
Step 1: D-Fructose 6-phosphate <=> D-Mannose 6-phosphate. D-Mannose 6-phosphate <=> D-Fructose 6-phosphate (R00772, EC 5.3.1.8). Catalysed by mannose-6-phosphate isomerase: pmi (HS_0605).
Step 2: D-Mannose 6-phosphate <=> D-Mannose 1-phosphate (R01818, EC 5.4.2.8). Catalysed by phosphomannomutase: manB (HS_1118), manB (HS_1670).
Step 3: D-Mannose 1-phosphate => GDP-mannose. Reaction R00885. No gene is listed for this step.

Further reactions:
N-Acetylneuraminate <=> CMP-N-acetylneuraminate. CTP + N-Acetylneuraminate <=> Diphosphate + CMP-N-acetylneuraminate (R01117, EC 2.7.7.43). Catalysed by N-acylneuraminate cytidylyltransferase: neuA (HS_0700), neuA (HS_0706).
dTDP-glucose => dTDP-4-oxo-6-deoxy-D-glucose. dTDP-glucose <=> dTDP-4-oxo-6-deoxy-D-glucose + H2O (R06513, EC 4.2.1.46). Catalysed by dTDP-glucose 4,6-dehydratase: rmlB (HS_0707).
1,6-Anhydro-N-acetyl-beta-muramate => N-Acetylmuramic acid 6-phosphate. ATP + 1,6-Anhydro-N-acetyl-beta-muramate + H2O <=> ADP + N-Acetylmuramic acid 6-phosphate (R12755, EC 2.7.1.170). Catalysed by anhydro-N-acetylmuramic acid kinase: HS_0334.
D-Glucose 1-phosphate => UDP-glucose. UTP + D-Glucose 1-phosphate <=> Diphosphate + UDP-glucose (R00289, EC 2.7.7.9). Catalysed by UTP--glucose-1-phosphate uridylyltransferase: galU (HS_1117).
N-Acetyl-D-glucosamine => N-Acetyl-D-glucosamine 6-phosphate. ATP + N-Acetyl-D-glucosamine <=> ADP + N-Acetyl-D-glucosamine 6-phosphate (R01201, EC 2.7.1.59). Catalysed by N-acetylglucosamine kinase: HS_1041.
alpha-D-Galactose => alpha-D-Galactose 1-phosphate. ATP + alpha-D-Galactose <=> ADP + alpha-D-Galactose 1-phosphate (R01092, EC 2.7.1.6). Catalysed by galactokinase: galK (HS_0235).
UDP-glucose <=> UDP-alpha-D-galactose (R00291, EC 5.1.3.2). Catalysed by UDP-glucose 4-epimerase: galE (HS_0789).
D-Glucose 1-phosphate => ADP-glucose. ATP + D-Glucose 1-phosphate <=> Diphosphate + ADP-glucose (R00948, EC 2.7.7.27). Catalysed by glucose-1-phosphate adenylyltransferase: glgC (HS_0887).
alpha-D-Glucose 6-phosphate <=> D-Fructose 6-phosphate (R13199, EC 5.3.1.9). Catalysed by glucose-6-phosphate isomerase: pgi (HS_0938).
D-Fructose => D-Fructose 6-phosphate. ATP + D-Fructose <=> ADP + D-Fructose 6-phosphate (R00760, EC 2.7.1.4). Catalysed by fructokinase: HS_1253.

Modules complete in this genome:
CMP-KDO biosynthesis, ribulose-5P => CMP-KDO (M00063)
ADP-LDmanHep biosynthesis, sedoheptulose-7P => ADP-LDmanHep (M00064)
UDP-GlcNAc biosynthesis, prokaryotes, Fru-6P => UDP-GlcNAc (M00909)
UDP-MurNAc biosynthesis, Fru-6P => UDP-MurNAc (M00995)
